One subsystem of lane821s003044_shovill (franciscozorrilla/soil_auxo), a genome-scale metabolic model of an organism or community that the file does not name: 3 reactions and 4 genes.
The model file names no subsystems; reactions are grouped by the subsystem or pathway that their identifiers have in BiGG, VMH, KEGG or MetaCyc, so a group may be only a fragment of its pathway.

1. Glutamine synthetase, EC 6.3.1.2
   ATP + L-Glutamate + Ammonium => ADP + L-Glutamine + H+ + Phosphate  (cytosol)
   Genes: contig00073_4

2. Glutaminase, EC 1.4.1.13, 1.4.7.1, 3.5.1.2, 3.5.1.38, 4.3.3.6, 6.3.4.2, 6.3.5.2, 6.3.5.4, 6.3.5.5
   L-Glutamine + H2O => L-Glutamate + Ammonium  (cytosol)
   Genes: contig00006_75

3. Glutamate synthase (NADPH), EC 1.4.1.13
   2-Oxoglutarate + L-Glutamine + H+ + Nicotinamide adenine dinucleotide phosphate - reduced => 2 L-Glutamate + Nicotinamide adenine dinucleotide phosphate  (cytosol)
   Genes: contig00001_206 or (contig00001_206 and contig00001_207)

Subsystem: Glutamate metabolism